# Cardiolipin Biosynthesis CL(i-13:0/i-14:0/i-16:0/i-21:0) (SMP0057734, PW058659)

Organism: Homo sapiens
Category: Disease

## Description
Cardiolipin (CL) is an important component of the inner mitochondrial membrane where it constitutes about 20% of the total lipid composition. It is essential for the optimal function of numerous enzymes that are involved in mitochondrial energy metabolism. (Wikipedia) Cardiolipin biosynthesis occurs mainly in the mitochondria, but there also exists an alternative synthesis route for CDP-diacylglycerol that takes place in the endoplasmic reticulum. This second route may supplement this pathway. All membrane-localized enzymes are coloured dark green in the image. First, dihydroxyacetone phosphate (or glycerone phosphate) from glycolysis is used by the cytosolic enzyme glycerol-3-phosphate dehydrogenase [NAD(+)] to synthesize sn-glycerol 3-phosphate. Second, the mitochondrial outer membrane enzyme glycerol-3-phosphate acyltransferase esterifies an acyl-group to the sn-1 position of sn-glycerol 3-phosphate to form 1-acyl-sn-glycerol 3-phosphate (lysophosphatidic acid or LPA). Third, the enzyme 1-acyl-sn-glycerol-3-phosphate acyltransferase converts LPA into phosphatidic acid (PA or 1,2-diacyl-sn-glycerol 3-phosphate) by esterifying an acyl-group to the sn-2 position of the glycerol backbone. PA is then transferred to the inner mitochondrial membrane to continue cardiolipin synthesis. Fourth, magnesium-dependent phosphatidate cytidylyltransferase catalyzes the conversion of PA into CDP-diacylglycerol. Fifth, CDP-diacylglycerol--glycerol-3-phosphate 3-phosphatidyltransferase synthesizes phosphatidylglycerophosphate (PGP). Sixth, phosphatidylglycerophosphatase and protein-tyrosine phosphatase dephosphorylates PGP to form phosphatidylglycerol (PG). Last, cardiolipin synthase catalyzes the synthesis of cardiolipin by transferring a phosphatidyl group from a second CDP-diacylglycerol to PG. It requires a divalent metal cation cofactor. Newly synthesized cardiolipins undergo remodeling, a process carried out by the enzyme tafazzin. A mutated tafazzin gene disrupts this post-synthetic remodeling and causes Barth syndrome (BTHS), an X-linked human disease (PMID: 16973164). BTHS patients seem to lack acyl specificity and consequently, many potential cardiolipin species can exist (PMID: 16226238).

## Reactions
1. NADH + Dihydroxyacetone phosphate + Hydrogen Ion => NAD + Glycerol 3-phosphate; catalyst: Glycerol-3-phosphate dehydrogenase [NAD(+)], cytoplasmic (GPD1)
2. Isotridecanoyl-CoA + Glycerol 3-phosphate => Coenzyme A + LPA(i-13:0/0:0); catalyst: Glycerol-3-phosphate acyltransferase 1, mitochondrial (GPAM)
3. LPA(i-13:0/0:0) + Isotetradecanoyl-CoA => Coenzyme A + PA(i-13:0/i-14:0); catalyst: 1-acyl-sn-glycerol-3-phosphate acyltransferase epsilon (AGPAT5)
4. Cytidine triphosphate + PA(i-13:0/i-14:0) => CDP-DG(i-13:0/i-14:0) + Pyrophosphate; catalyst: Phosphatidate cytidylyltransferase 2 (CDS2); EC 2.7.7.41
5. CDP-DG(i-13:0/i-14:0) + Glycerol 3-phosphate => Cytidine monophosphate + PGP(i-13:0/i-14:0); catalyst: CDP-diacylglycerol--glycerol-3-phosphate 3-phosphatidyltransferase, mitochondrial (PGS1); EC 2.7.8.5
6. Water + PGP(i-13:0/i-14:0) => Phosphate + PG(i-13:0/i-14:0); catalyst: Phosphatidylglycerophosphatase and protein-tyrosine phosphatase 1 (PTPMT1)
7. CDP-DG(i-16:0/i-21:0) + PG(i-13:0/i-14:0) => Cytidine monophosphate + CL(i-13:0/i-14:0/i-16:0/i-21:0); catalyst: Cardiolipin synthase (CRLS1)

## Linked pathways
Glycolysis via Dihydroxyacetone phosphate

## Proteins
Phosphatidate cytidylyltransferase 2 (CDS2, O95674); Cardiolipin synthase (CRLS1, Q9UJA2); CDP-diacylglycerol--glycerol-3-phosphate 3-phosphatidyltransferase, mitochondrial (PGS1, Q32NB8); Glycerol-3-phosphate acyltransferase 1, mitochondrial (GPAM, Q9HCL2); Glycerol-3-phosphate dehydrogenase [NAD(+)], cytoplasmic (GPD1, P21695); Phosphatidylglycerophosphatase and protein-tyrosine phosphatase 1 (PTPMT1, Q8WUK0); 1-acyl-sn-glycerol-3-phosphate acyltransferase epsilon (AGPAT5, Q9NUQ2)

## Metabolites
CDP-DG(i-13:0/i-14:0); CDP-DG(i-16:0/i-21:0); CL(i-13:0/i-14:0/i-16:0/i-21:0); Coenzyme A; Cytidine monophosphate; Cytidine triphosphate; Dihydroxyacetone phosphate; Glycerol 3-phosphate; Hydrogen Ion; Isotetradecanoyl-CoA; Isotridecanoyl-CoA; LPA(i-13:0/0:0); NAD; NADH; PA(i-13:0/i-14:0); PG(i-13:0/i-14:0); PGP(i-13:0/i-14:0); Phosphate; Pyrophosphate; Water

## References
PMID 16678169, PMID 21173190, PMID 22409430, PMID 18238778, PMID 16460752, PMID 24549054, PMID 7772607, PMID 14702039, PMID 17974005